Model Exported from COBRA Toolbox (hongzhonglu/yeast_GEM_multi_omics_analysis): genome-scale metabolic model of Saccharomyces cerevisiae S288C
File BY4741_Unstressed_1784042189_BY18.xml in the GitHub repository hongzhonglu/yeast_GEM_multi_omics_analysis.

The model has 2721 reactions, 2302 metabolites and 766 genes. Metabolites by compartment: cytoplasm 2302.

Subsystems (reactions, genes):
- Exchange reaction: 273, 0
- Transport [c, e]: 212, 83
- SLIME reaction: 188, 0
- Glycerolipid metabolism: 182, 21
- Glycerophospholipid metabolism: 146, 20
- Inositol phosphate metabolism: 112, 12
- Transport [c, m]: 103, 18
- Sphingoglycolipid metabolism: 91, 6
- Transport [erm, lp]: 78, 0
- Transport [c, erm]: 72, 3
- Purine metabolism: 61, 38
- Transport [c, n]: 49, 0
- Pyrimidine metabolism: 48, 27
- Transport [ce, erm]: 44, 0
- Transport [er, g]: 40, 0
- Transport [erm, vm]: 40, 0
- Fatty acid degradation: 38, 2
- Transport [c, v]: 35, 10
- Transport [c, lp]: 34, 0
- Transport [c, ce]: 33, 7
- Steroid biosynthesis: 32, 18
- Transport [erm, mm]: 30, 0
- Transport [c, er]: 29, 5
- Glycine, serine and threonine metabolism: 27, 22
- tRNA metabolism: 26, 27
- Glycolysis / gluconeogenesis: 26, 43
- Transport [c, p]: 26, 0
- Transport [erm, gm]: 24, 0
- Fatty acid ester pathway: 24, 20
- Cysteine and methionine metabolism: 23, 26
- Fatty acid biosynthesis: 21, 9
- Arginine and proline metabolism: 21, 14
- Biosynthesis of unsaturated fatty acids: 21, 7
- Terpenoid backbone biosynthesis: 20, 10
- Valine, leucine and isoleucine metabolism: 19, 10
- Alanine, aspartate and glutamate metabolism: 17, 19
- Phenylalanine, tyrosine and tryptophan biosynthesis: 17, 13
- Sphingolipid metabolism: 17, 7
- Pentose phosphate pathway: 16, 21
- Citrate cycle (TCA cycle): 16, 22
- Transport [c, g]: 16, 4
- Complex alcohol metabolism: 15, 13
- Thiamine metabolism: 14, 9
- Transport [c, mm]: 14, 0
- Riboflavin metabolism: 13, 13
- Sulfur metabolism: 13, 12
- Transport [c, vm]: 13, 0
- Tryptophan metabolism: 12, 12
- Porphyrin and chlorophyll metabolism: 12, 15
- Pyruvate metabolism: 12, 15
- Oxidative phosphorylation: 12, 55
- Histidine metabolism: 11, 8
- Nicotinate and nicotinamide metabolism: 11, 10
- N-glycan biosynthesis: 11, 20
- Folate biosynthesis: 10, 8
- Arginine biosynthesis: 10, 8
- Tyrosine metabolism: 10, 7
- Dipeptidases: 10, 2
- Pantothenate and coa biosynthesis: 9, 10
- Alternate carbon metabolism: 9, 6
- Glutathione metabolism: 9, 16
- Growth: 9, 0
- Starch and sucrose metabolism: 8, 20
- Transport [erm, n]: 8, 0
- Transport [vm, gm]: 8, 0
- Transport [vm, ce]: 8, 0
- Lysine metabolism: 7, 10
- One carbon pool by folate: 7, 4
- Fructose and mannose metabolism: 6, 7
- Phenylalanine metabolism: 6, 9
- Glyoxylate and dicarboxylate metabolism: 6, 2
- Nitrogen metabolism: 6, 2
- Transport [c, gm]: 6, 0
- Ubiquinone and other terpenoid-quinone biosynthesis: 5, 3
- Pentose and glucuronate interconversions: 5, 1
- Amino sugar and nucleotide sugar metabolism: 5, 6
- Galactose metabolism: 5, 2
- Transport [m, mm]: 5, 3
- Transport [p, m]: 5, 0
- Butanoate metabolism: 4, 5
- Vitamin b6 metabolism: 4, 2
- Beta-alanine metabolism: 4, 3
- Transport [erm, er]: 4, 0
- C5-branched dibasic acid metabolism: 2, 0
- Superoxide metabolism: 2, 2
- Taurine and hypotaurine metabolism: 2, 0
- Biotin metabolism: 1, 0
- Glycosylphosphatidylinositol (gpi)-anchor biosynthesis: 1, 2
- Transport [e, ce]: 1, 2
- Propanoate metabolism: 1, 0
- Transport [m, v]: 1, 2
- Other: 1, 1
- Cellular response to anaerobic conditions: 1, 1

Biomass reaction biomass pseudoreaction: 55.3 ATP + 55.3 H2O + lipid + protein + carbohydrate + RNA + DNA + cofactor + ion => 55.3 ADP + biomass + 55.3 H+ + 55.3 phosphate